iYL1228 strain model KP6974, a genome-scale metabolic model of Klebsiella pneumoniae strain KP6974: subsystems with one or two reactions

Glycerolipid Metabolism
1. Glycerol dehydratase, EC 4.2.1.30
   Glycerol => 3-Hydroxypropanal + H2O  (cytosol)
   Genes: (dhaB3 and dhaB2 and dhaB1) or (pduD and pduC and pduE)
2. 1,3-propanediol dehydrogenase, EC 1.1.1.202
   3-Hydroxypropanal + H+ + Nicotinamide adenine dinucleotide - reduced => 1,3-Propanediol + Nicotinamide adenine dinucleotide  (cytosol)
   Genes: dhaT

Amino acid, ala
1. L-alanine transaminase, EC 2.6.1.2
   2-Oxoglutarate + L-Alanine <=> L-Glutamate + Pyruvate  (cytosol)

Tranport
1. Benzoate transport (diffusion)
   Benzoate [extracellular space] <=> Benzoate [cytosol]
   Genes: KPN_SPONT
2. Protoheme transport irreversible out via diffusion (periplasm to extracellular)
   Protoheme C34H30FeN4O4 [periplasm] => Protoheme C34H30FeN4O4 [extracellular space]

Alanine Aspartate Metabolism
1. D-Amino acid dehydrogenase, EC 1.4.99.1
   D-Alanine + Flavin adenine dinucleotide oxidized + H2O => Flavin adenine dinucleotide reduced + Ammonium + Pyruvate  (cytosol)
   Genes: dadA

Tranport, Inner Membrane
1. 2-dehydro-3-deoxy-D-gluconate transport via proton symport, reversible (periplasm)
   2-Dehydro-3-deoxy-D-gluconate [periplasm] + H+ [periplasm] <=> 2-Dehydro-3-deoxy-D-gluconate [cytosol] + H+ [cytosol]
   Genes: KPN_01123

Transport, Extracellular
1. Ethanolamine transport via diffusion  extracellular
   Ethanolamine [extracellular space] <=> Ethanolamine [cytosol]
   Genes: KPN_02768

Glutamate metabolism
1. Glutamine synthetase, EC 6.3.1.2
   ATP C10H12N5O13P3 + L-Glutamate + Ammonium => ADP C10H12N5O10P2 + L-Glutamine + H+ + Phosphate  (cytosol)
   Genes: glnA or KPN_01021

Glyoxylate Metabolism
1. Glycolate dehydrogenase (NAD), EC 1.1.1.26, 1.1.1.29, 1.1.1.79
   Glyoxylate + H+ + Nicotinamide adenine dinucleotide - reduced => Glycolate C2H3O3 + Nicotinamide adenine dinucleotide  (cytosol)
   Genes: ycdW
2. Glycolate dehydrogenase (NADP), EC 1.1.1.79
   Glyoxylate + H+ + Nicotinamide adenine dinucleotide phosphate - reduced => Glycolate C2H3O3 + Nicotinamide adenine dinucleotide phosphate  (cytosol)
   Genes: ycdW

Purine Metabolism, Transport
1. Guanine transport via diffusion (periplasm)
   Guanine [periplasm] <=> Guanine [cytosol]
   Genes: KPN_01664

Glycerolipid metabolism
1. Lacaldehyde reductase (R-propane-1,2-diol forming), EC 1.1.1.77
   H+ + D-Lactaldehyde + Nicotinamide adenine dinucleotide - reduced => (R)-Propane-1,2-diol + Nicotinamide adenine dinucleotide  (cytosol)
   Genes: fucO
2. Lacaldehyde reductase (S-propane-1,2-diol forming), EC 1.1.1.77
   H+ + L-Lactaldehyde + Nicotinamide adenine dinucleotide - reduced => (S)-Propane-1,2-diol + Nicotinamide adenine dinucleotide  (cytosol)
   Genes: fucO

Riboflavin Metabolism
1. Pyrimidine phosphatase, EC 3.1.3.-, 3.1.3.104
   5-Amino-6-(5'-phosphoribitylamino)uracil + H2O => 4-(1-D-Ribitylamino)-5-aminouracil + Phosphate  (cytosol)
   Genes: aceK

Nucleotide Metabolism
1. Thymine transport out via proton antiport (periplasm)
   H+ [periplasm] + Thymine C5H6N2O2 [cytosol] => H+ [cytosol] + Thymine C5H6N2O2 [periplasm]

Thiamine Metabolism
1. Thiaminase, EC 3.5.99.2
   H2O + Thiamin => 4-Amino-5-hydroxymethyl-2-methylpyrimidine + 4-Methyl-5-(2-hydroxyethyl)-thiazole + H+  (cytosol)
   Genes: KPN_01799

Tryptophan metabolism
1. Tryptophan transaminase, EC 2.6.1.27
   2-Oxoglutarate + L-Tryptophan <=> L-Glutamate + Indolepyruvate C11H8NO3  (cytosol)
   Genes: KPN_01365 or tyrB

Urea Cycle
1. Urease, EC 3.5.1.5
   H2O + 2 H+ + Urea CH4N2O => CO2 + 2 Ammonium  (cytosol)
   Genes: KPN_03466 and KPN_03467 and KPN_03465